Path2Models BMID000000141335: Biosynthesis of unsaturated fatty acids
Organism: Lactobacillus reuteri (strain JCM 1112)
7 reactions and 5 genes.
The model assigns no subsystems; reactions are grouped by the KEGG pathway of their KEGG reaction, so a group may be only a fragment of its pathway. Arrows are two-way because the pipeline did not curate directions.

reaction | equation | compartment | EC | gene rule | PMID
MNXR1839_i: R07765 | H(+) + NADH(2-) + (2E)-Octadecenoyl-[acp] <-> Octadecanoyl-[acyl-carrier protein] + NAD(+) | intracellular | 1.3.1.93 | LAR_0917 | -
MNXR148_i: R07764 | H2O + (2E)-Octadecenoyl-[acp] <-> 3-Hydroxyoctadecanoyl-[acp] | intracellular | 4.2.1.134 | LAR_0921 or LAR_0929 | -
MNXR192_i: R07763 | H(+) + 3-Oxostearoyl-[acp] + NADPH <-> 3-Hydroxyoctadecanoyl-[acp] + NADP(+) | intracellular | 1.1.1.100 | LAR_0924 | -
MNXR60504_i: R07759 | H(+) + 3-oxooctadecanoyl-CoA(4-) + NADPH <-> 3-hydroxyoctadecanoyl-CoA(4-) + NADP(+) | intracellular | 1.1.1.-, 1.1.1.211, 1.1.1.330 | LAR_0924 | -
MNXR36453_i: R07762 | CO(2) + 3-Oxostearoyl-[acp] + holo-[acyl-carrier protein] <-> carboxyacetyl-[acyl-carrier protein] + palmitoyl-[acyl-carrier protein] | intracellular | 2.3.1.179, 2.3.1.199, 2.3.1.41 | LAR_0923 | -
MNXR1988_i: Palmitoyl-CoA hydrolase | H2O + palmitoyl-CoA <-> H(+) + palmitate + CoA | intracellular | 3.1.2.2, 3.1.2.22 | - | -
MNXR1990_i: Stearoyl-CoA hydrolase | H2O + stearoyl-CoA(4-) <-> H(+) + CoA + stearate | intracellular | 3.1.2.2, 3.1.2.20 | - | -